Glycolysis / Gluconeogenesis in Methylophaga sp. (strain JAM1)
Subsystem of Path2Models BMID000000142194, a genome-scale metabolic model of Methylophaga sp. (strain JAM1). It holds 36 reactions and 31 genes.
The model assigns no subsystems; reactions are grouped by the KEGG pathway of their KEGG reaction, so a group may be only a fragment of its pathway. Arrows are two-way because the pipeline did not curate directions.

- D-fructofuranose 1,6-bisphosphate(4-) <=> D-glyceraldehyde 3-phosphate + glycerone phosphate in the intracellular. D-fructose-1,6-bisphosphate D-glyceraldehyde-3-phosphate-lyase (glycerone-phosphate-forming) (EC 4.1.2.13), encoded by Q7A_368 or Q7A_566.
- H(+) + NADH(2-) + 3-phosphonato-D-glyceroyl phosphate(4-) <=> D-glyceraldehyde 3-phosphate + NAD(+) + phosphate in the intracellular. D-glyceraldehyde-3-phosphate:NAD+ oxidoreductase (phosphorylating) (EC 1.2.1.12, 1.2.1.13, 1.2.1.59), encoded by Q7A_2139 or Q7A_563.
- glycerone phosphate <=> D-glyceraldehyde 3-phosphate in the intracellular. D-glyceraldehyde-3-phosphate aldose-ketose-isomerase (EC 5.3.1.1), encoded by Q7A_2894.
- H(+) + 3-phosphonato-D-glyceroyl phosphate(4-) + NADPH <=> NADP(+) + D-glyceraldehyde 3-phosphate + phosphate in the intracellular. D-glyceraldehyde-3-phosphate:NADP+ oxidoreductase (phosphorylating) (EC 1.2.1.13, 1.2.1.59), encoded by Q7A_2139 or Q7A_563.
- H(+) + NADPH + acetaldehyde <=> ethanol + NADP(+) in the intracellular. Ethanol:NADP+ oxidoreductase (EC 1.1.1.1, 1.1.1.184, 1.1.1.191, 1.1.1.2, 1.1.1.21, 1.1.1.215, 1.1.1.263, 1.1.1.265, 1.1.1.283, 1.1.1.71, 1.1.1.72, 1.1.1.79, 1.1.1.91), encoded by Q7A_534 or Q7A_537.
- 2 H(+) + 2 a reduced cytochrome cL + acetaldehyde <=> ethanol + 2 Cytochrome cL in the intracellular. ethanol:cytochrome c oxidoreductase (EC 1.1.2.7), encoded by Q7A_534 or Q7A_537.
- H(+) + NADH(2-) + acetaldehyde <=> ethanol + NAD(+) in the intracellular. ethanol:NAD+ oxidoreductase (EC 1.1.1.1, 1.1.1.6, 1.1.1.71, 1.1.1.78), encoded by Q7A_534 or Q7A_537.
- 2 H(+) + 2 ferrocytochrome c + acetaldehyde <=> 2 ferricytochrome c + ethanol in the intracellular. ethanol:cytochrome c oxidoreductase (EC 1.1.2.8), encoded by Q7A_534 or Q7A_537.
- H(+) + NADH(2-) + Enzyme N6-(lipoyl)lysine <=> dihydrolipoylprotein + NAD(+) in the intracellular. enzyme N6-(dihydrolipoyl)lysine:NAD+ oxidoreductase (EC 1.8.1.4), encoded by Q7A_2083 or Q7A_2084 or Q7A_2085.
- dihydrolipoylprotein + acetyl-CoA(4-) <=> CoA + [Dihydrolipoyllysine-residue acetyltransferase] S-acetyldihydrolipoyllysine in the intracellular. acetyl-CoA:enzyme N6-(dihydrolipoyl)lysine S-acetyltransferase (EC 2.3.1.12), encoded by Q7A_2084 or Q7A_2083 or Q7A_2085.
- H(+) + [Dihydrolipoyllysine-residue acetyltransferase] S-acetyldihydrolipoyllysine + Thiamine diphosphate <=> 2-Hydroxyethyl-ThPP + Enzyme N6-(lipoyl)lysine in the intracellular. R03270 (EC 1.2.4.1), encoded by Q7A_2085 or Q7A_2083 or Q7A_2084.
- H(+) + H(+) + pyruvate + Thiamine diphosphate <=> CO(2) + 2-Hydroxyethyl-ThPP in the intracellular. pyruvate:thiamin diphosphate acetaldehydetransferase (decarboxylating) (EC 1.2.4.1, 2.2.1.6, 4.1.1.1), encoded by Q7A_2085 or Q7A_2047 or Q7A_2048 or Q7A_2839 or Q7A_419 or Q7A_2083 or Q7A_2084.
- H(+) + CO(2) + reduced ferredoxin + acetyl-CoA(4-) <=> CoA + oxidized ferredoxin + pyruvate in the intracellular. pyruvate:ferredoxin 2-oxidoreductase (CoA-acetylating) (EC 1.2.7.-, 1.2.7.1), encoded by Q7A_2083 or Q7A_2084 or Q7A_2085.
- pyruvate + ATP <=> H(+) + ADP + phosphoenolpyruvate in the intracellular. ATP:pyruvate 2-O-phosphotransferase (EC 2.7.1.40), encoded by Q7A_565 or Q7A_2564 or Q7A_1390.
- H2O + phosphoenolpyruvate <=> 2-phospho-D-glycerate in the intracellular. 2-phospho-D-glycerate hydro-lyase (phosphoenolpyruvate-forming) (EC 4.2.1.11), encoded by Q7A_1522.
- 3-phospho-D-glycerate <=> 2-phospho-D-glycerate in the intracellular. 2-Phospho-D-glycerate 2,3-phosphomutase (EC 5.4.2.1, 5.4.2.4), encoded by Q7A_1244 or Q7A_327.
- CO(2) + ADP + phosphoenolpyruvate <=> ATP + oxaloacetate in the intracellular. ATP:oxaloacetate carboxy-lyase (transphosphorylating;phosphoenolpyruvate-forming) (EC 4.1.1.49), encoded by Q7A_2929.
- H(+) + oxaloacetate + GTP <=> CO(2) + GDP(2-) + phosphoenolpyruvate in the intracellular. GTP:oxaloacetate carboxy-lyase (adding GTP;phosphoenolpyruvate-forming) (EC 4.1.1.32), encoded by Q7A_2929.
- H(+) + CO(2) + phosphoenolpyruvate + IDP <=> ITP(3-) + oxaloacetate in the intracellular. ITP:oxaloacetate carboxy-lyase (adding ITP; phosphoenolpyruvate-forming) (EC 4.1.1.32, 4.1.1.49), encoded by Q7A_2929.
- H(+) + D-fructofuranose 1,6-bisphosphate(4-) + ADP <=> ATP + beta-D-fructofuranose 6-phosphate(2-) in the intracellular. ATP:D-fructose-6-phosphate 1-phosphotransferase (EC 2.7.1.11), encoded by Q7A_2056 or Q7A_283 or Q7A_367.
- H2O + D-fructofuranose 1,6-bisphosphate(4-) <=> beta-D-fructofuranose 6-phosphate(2-) + phosphate in the intracellular. D-Fructose-1,6-bisphosphate 1-phosphohydrolase (EC 3.1.3.11), encoded by Q7A_283 or Q7A_367 or Q7A_2056.
- beta-D-fructofuranose 6-phosphate(2-) <=> alpha-D-glucose 6-phosphate(2-) in the intracellular. alpha-D-Glucose 6-phosphate ketol-isomerase (EC 5.3.1.9), encoded by Q7A_2556.
- alpha-D-glucose 6-phosphate(2-) <=> alpha-D-glucose 1-phosphate(2-) in the intracellular. alpha-D-Glucose 1-phosphate 1,6-phosphomutase (EC 5.4.2.10, 5.4.2.2, 5.4.2.5, 5.4.2.6, 5.4.2.8), encoded by Q7A_2032 or Q7A_2418.
- alpha-D-glucose 6-phosphate(2-) <=> beta-D-glucose 6-phosphate(2-) in the intracellular. alpha-D-Glucose 6-phosphate ketol-isomerase (EC 5.1.3.15, 5.3.1.9), encoded by Q7A_2556 or Q7A_2067.
- beta-D-fructofuranose 6-phosphate(2-) <=> beta-D-glucose 6-phosphate(2-) in the intracellular. D-glucose-6-phosphate aldose-ketose-isomerase (EC 5.3.1.9), encoded by Q7A_2556.
- H(+) + beta-D-glucose 6-phosphate(2-) + ADP <=> beta-D-glucose + ATP in the intracellular. ATP:beta-D-glucose 6-phosphotransferase (EC 2.7.1.1, 2.7.1.2), encoded by Q7A_2963.
- beta-D-glucose + an oligophosphate <=> an oligophosphate + beta-D-glucose 6-phosphate(2-) in the intracellular. Polyphosphate:D-glucose 6-phosphotransferase (EC 2.7.1.63), encoded by Q7A_2963.
- an oligophosphate + alpha-D-glucose <=> an oligophosphate + alpha-D-glucose 6-phosphate(2-) in the intracellular. Polyphosphate:D-glucose 6-phosphotransferase (EC 2.7.1.63), encoded by Q7A_2963.
- H(+) + alpha-D-glucose 6-phosphate(2-) + ADP <=> ATP + alpha-D-glucose in the intracellular. ATP:alpha-D-glucose 6-phosphotransferase (EC 2.7.1.1, 2.7.1.2), encoded by Q7A_2963.
- H2O + alpha-D-glucose 6-phosphate(2-) <=> phosphate + alpha-D-glucose in the intracellular. alpha-D-Glucose 6-phosphate phosphohydrolase (EC 3.1.3.9), encoded by Q7A_2963.
- H(+) + AMP + alpha-D-glucose 6-phosphate(2-) <=> ADP + alpha-D-glucose in the intracellular. ADP:D-glucose 6-phosphotransferase (EC 2.7.1.147), encoded by Q7A_2963.
- H(+) + AMP + beta-D-glucose 6-phosphate(2-) <=> beta-D-glucose + ADP in the intracellular. ADP:D-glucose 6-phosphotransferase (EC 2.7.1.147), encoded by Q7A_2963.
- H(+) + AMP + D-fructofuranose 1,6-bisphosphate(4-) <=> ADP + beta-D-fructofuranose 6-phosphate(2-) in the intracellular. ADP:D-fructose-6-phosphate 1-phosphotransferase (EC 2.7.1.146), encoded by Q7A_2056 or Q7A_283 or Q7A_367.
- 3-phosphonato-D-glyceroyl phosphate(4-) + ADP <=> 3-phospho-D-glycerate + ATP in the intracellular. ATP:3-phospho-D-glycerate 1-phosphotransferase (EC 2.7.2.3), encoded by Q7A_564.
- diphosphate(3-) + AMP + acetyl-CoA(4-) <=> CoA + acetate + ATP in the intracellular. Acetate:CoA ligase (AMP-forming) (EC 6.2.1.1), encoded by Q7A_1891.
- CoA + acetate + ATP <=> acetyl-CoA(4-) + ADP + phosphate in the intracellular. Acetate:CoA ligase (ADP-forming) (EC 6.2.1.13), encoded by Q7A_1891.